AUG15_reduced_model_CF_ZeLa_P2_Bio146 (LewisLabUCSD/iCHO3K): TRANSPORT, EXTRACELLULAR (part 1 of 6)
Organism: an organism or community that the file does not name
873 reactions and 202 genes.

1. Transport of 12-Hydroperoxyeicosa-5, 8, 10, 14-Tetraenoate, by FATP (12HPETATP)
   atp c10h12n5o13p3 [cytosol] + h2o [cytosol] + 12(S)-HPETE [cytosol] -> proton [cytosol] + phosphate [cytosol] + adp c10h12n5o10p2 [cytosol] + 12(S)-HPETE [extracellular space]
   Genes: Slc27a1 or Slc27a4

2. 2-Hydroxyphenylacetate Proton Symport, Cytosol (2HYOXPLCte)
   proton [cytosol] + 2-hydroxyphenylacetate [cytosol] <-> proton [extracellular space] + 2-hydroxyphenylacetate [extracellular space]
   Genes: Slc16a7 or Slc16a1 or Slc16a3 or Slc16a8 or Slc16a14

3. 3,4-Dihydroxyphenylethyleneglycol transport (diffusion) (34DHOXPEGt)
   3,4-dihydroxyphenylethyleneglycol [cytosol] <-> 3,4-dihydroxyphenylethyleneglycol [extracellular space]

4. 3,4-Dihydroxy-L-phenylalanine transport (34DHPHEt)
   3,4-dihydroxy-l-phenylalanine; L-Dopa [extracellular space] <-> 3,4-dihydroxy-l-phenylalanine; L-Dopa [cytosol]
   Genes: Slc16a10

5. exit of hydroxy-proline across the basolateral surface of enterocytes (4HPROLTASCT1)
   trans 4 hydroxy l proline c5h9no3 [cytosol] + sodium [extracellular space] <-> sodium [cytosol] + trans 4 hydroxy l proline c5h9no3 [extracellular space]
   Genes: Slc1a4

6. 5-Methyltetrahydrofolate transport via receptor binding and protolysis (5MTHFt)
   5-methyltetrahydrofolate [extracellular space] <-> 5-methyltetrahydrofolate [cytosol]
   Genes: Folr1

7. 5-methyltetrahydrofolate transport via anion exchange (5MTHFt2)
   hydroxide ion ho [cytosol] + 5-methyltetrahydrofolate [extracellular space] <-> 5-methyltetrahydrofolate [cytosol] + hydroxide ion ho [extracellular space]
   Genes: Slc19a1

8. folate transport via anion exchange (FOLt2)
   hydroxide ion ho [cytosol] + folate [extracellular space] <-> hydroxide ion ho [extracellular space] + folate [cytosol]
   Genes: Slc19a1

9. Folate Transport by ABCa11 (FOLABCCte)
   atp c10h12n5o13p3 [cytosol] + h2o [cytosol] + folate [cytosol] -> proton [cytosol] + phosphate [cytosol] + adp c10h12n5o10p2 [cytosol] + folate [extracellular space]
   Genes: Abcc1 or Abcc2 or Abcb4 or Abcc4 or Abcc5 or Abcg2

10. Transport of 5-oxoprolinate (5OXPROt)
   2 sodium [extracellular space] + 5-oxoproline [extracellular space] <-> 5-oxoproline [cytosol] + 2 sodium [cytosol]

11. acetyl-coa transport (ACCOAgt)
   acetyl-coa [cytosol] <-> acetyl-coa [Golgi apparatus]
   Genes: Slc33a1

12. acetone transport via proton symport (ACETONEt2)
   proton [extracellular space] + Acetone [extracellular space] <-> proton [cytosol] + Acetone [cytosol]
   Genes: Slc16a1 or Slc16a3 or Slc16a7

13. adenine reversible transport, cytosol (ADEt)
   adenine [extracellular space] <-> adenine [cytosol]
   Genes: Slc29a2 or LOC100754792

14. adenosine facilated transport in cytosol (ADNt)
   adenosine [extracellular space] <-> adenosine [cytosol]
   Genes: Slc29a2 or LOC100754792

15. 1-Alkyl 2-Acylglycerol 3-Phosphocholine Transport (AK2LGCHOLABCt)
   atp c10h12n5o13p3 [cytosol] + h2o [cytosol] + 1-alkyl 2-lysoglycerol 3-phosphocholine [cytosol] -> proton [cytosol] + phosphate [cytosol] + adp c10h12n5o10p2 [cytosol] + 1-alkyl 2-lysoglycerol 3-phosphocholine [extracellular space]
   Genes: Abcb4 or Abca1 or Atp8b1 or Atp8b2 or Atp10a

16. fatty acid transport via diffusion (ARACHt)
   arachidic acid [extracellular space] <-> arachidic acid [cytosol]
   Genes: Slc27a1 or Slc27a4 or Cd36

17. L-ascorbate transport via proton symport (ASCBt4)
   l-ascorbate [extracellular space] + sodium [extracellular space] <-> l-ascorbate [cytosol] + sodium [cytosol]
   Genes: Slc23a2 or Slc23a1

18. diffusion of aspartate into blood (ASPte)
   l-aspartate(1-) [cytosol] <-> l-aspartate(1-) [extracellular space]

19. B-alanine secretion via secretory vesicle (ATP driven) (BALAVECSEC)
   atp c10h12n5o13p3 [cytosol] + h2o [cytosol] + 3 beta-alanine [cytosol] -> proton [cytosol] + phosphate [cytosol] + adp c10h12n5o10p2 [cytosol] + 3 beta-alanine [extracellular space]
   Genes: Slc32a1

20. BiGGEx09
   hyaluronan [extracellular space] -> hyaluronan [cytosol]

21. bilirubin beta-diglucuronide transport MDR (BILDGLCURte)
   atp c10h12n5o13p3 [cytosol] + h2o [cytosol] + bilirubin beta-diglucuronide [cytosol] -> proton [cytosol] + phosphate [cytosol] + adp c10h12n5o10p2 [cytosol] + bilirubin beta-diglucuronide [extracellular space]
   Genes: Abcc1 or Abcc2 or Abcc3

22. Biotin reversible transport via proton symport (BTNt2)
   proton [extracellular space] + biotin [extracellular space] <-> proton [cytosol] + biotin [cytosol]
   Genes: Slc16a1

23. Biotin transport via sodium symport (BTNt3i)
   atp c10h12n5o13p3 [cytosol] + h2o [cytosol] + 2 sodium [extracellular space] + biotin [extracellular space] -> proton [cytosol] + phosphate [cytosol] + adp c10h12n5o10p2 [cytosol] + 2 sodium [cytosol] + biotin [cytosol]
   Genes: Slc5a6

24. cAMP transport (ATP-dependent) (CAMPt)
   atp c10h12n5o13p3 [cytosol] + h2o [cytosol] + camp c10h11n5o6p [cytosol] -> proton [cytosol] + phosphate [cytosol] + adp c10h12n5o10p2 [cytosol] + camp c10h11n5o6p [extracellular space]
   Genes: Abcc4 or Abcc5

25. Transport (ATP-Dependent) into Extracellular Space (CE1447te)
   atp c10h12n5o13p3 [cytosol] + h2o [cytosol] + 11-Dehydro-thromboxane B2 [cytosol] -> proton [cytosol] + phosphate [cytosol] + adp c10h12n5o10p2 [cytosol] + 11-Dehydro-thromboxane B2 [extracellular space]
   Genes: Abcc4 or Abcc1

26. Transport of 11-Cis-Eicosenoate, Active (CE2510ABCt)
   atp c10h12n5o13p3 [cytosol] + h2o [cytosol] + 11-cis-eicosenoate [extracellular space] -> proton [cytosol] + phosphate [cytosol] + adp c10h12n5o10p2 [cytosol] + 11-cis-eicosenoate [cytosol]
   Genes: Slc27a1 or Slc27a2 or Slc27a3 or Slc27a4 or Slc27a5 or Slc27a6

27. HMR 0292 (HMR_0292)
   11-cis-eicosenoate [extracellular space] <-> 11-cis-eicosenoate [cytosol]
   Genes: Slc27a6 or Fabp3 or Slc27a1 or Cd36 or Slc27a3 or LOC100754451 or Fabp1 or Fabp7 or Fabp5 or Slc27a4 or Fabp6 or Fabp4 or Fabp12 or Fabp9

28. Transport by Ent1/Ent2 into Extracellular Space (CE2705t)
   7,8-dihydrobiopterin [extracellular space] <-> 7,8-dihydrobiopterin [cytosol]
   Genes: Slc29a2 or LOC100754792

29. Transport of 5-S-Glutathionyl-Dopamine (CE5025t)
   atp c10h12n5o13p3 [cytosol] + h2o [cytosol] + 5-s-glutathionyl-dopamine [cytosol] -> proton [cytosol] + phosphate [cytosol] + adp c10h12n5o10p2 [cytosol] + 5-s-glutathionyl-dopamine [extracellular space]
   Genes: Ralbp1 or Abcc1

30. Transport of 5-S-Glutathionyl-L-Dopa (CE5026t)
   atp c10h12n5o13p3 [cytosol] + h2o [cytosol] + 5-s-glutathionyl-l-dopa [cytosol] -> proton [cytosol] + phosphate [cytosol] + adp c10h12n5o10p2 [cytosol] + 5-s-glutathionyl-l-dopa [extracellular space]
   Genes: Ralbp1 or Abcc1

31. Transport (ATP-Dependent) into Extracellular Space (CE7090te)
   atp c10h12n5o13p3 [cytosol] + h2o [cytosol] + 18r-hepe [cytosol] -> proton [cytosol] + phosphate [cytosol] + adp c10h12n5o10p2 [cytosol] + 18r-hydroxy-5z,8z,11z,14z,16e-eicosapentaenoic acid [extracellular space]
   Genes: Abcc4 or Abcc1

32. cGMP transport (ATP-dependent) (CGMPt)
   atp c10h12n5o13p3 [cytosol] + h2o [cytosol] + 3',5'-cyclic gmp [cytosol] -> proton [cytosol] + phosphate [cytosol] + adp c10h12n5o10p2 [cytosol] + 3',5'-cyclic gmp [extracellular space]
   Genes: Abcc4 or Abcc5

33. ABC bile acid transporter (CHOLATEt3)
   atp c10h12n5o13p3 [cytosol] + h2o [cytosol] + cholate c [cytosol] -> proton [cytosol] + phosphate [cytosol] + adp c10h12n5o10p2 [cytosol] + cholate c [extracellular space]
   Genes: Abcc3 or Abcb11

34. hydrolysis of cholesterol ester by cholesterol esterase (CHOLESTle), EC 3.1.1.13
   h2o + cholesterol ester -> proton + chsterol c + rtotal c  (extracellular space)
   Genes: Lipa

35. Choline uniport (CHOLtu)
   proton [cytosol] + choline c5h14no [extracellular space] <-> proton [extracellular space] + choline c5h14no [cytosol]
   Genes: Slc22a2 or Slc44a2

36. citrate transport via sodium symport (1:3) (CITt4_3)
   3 sodium [extracellular space] + citrate [extracellular space] <-> citrate [cytosol] + 3 sodium [cytosol]
   Genes: Slc13a2 or Slc13a3

37. CO2 transporter via diffusion (CO2t)
   co2 [extracellular space] <-> co2 [cytosol]
   Genes: Aqp1

38. Transport of q10 (Coqe)
   ubiquinone-10 [extracellular space] <-> ubiquinone-10 [cytosol]

39. CO transporter via diffusion (COt)
   carbon monoxide [cytosol] <-> carbon monoxide [extracellular space]

40. chondroitin sulfate A transport, golgi to extracellular (CSPG_At)
   chondroitin sulfate a (galnac4s-glca) proteoglycan [Golgi apparatus] -> chondroitin sulfate a (galnac4s-glca) proteoglycan [extracellular space]

41. chondroitin sulfate B transport, golgi to extracellular (CSPG_Bt)
   chondroitin sulfate b / dermatan sulfate (idoa2s-galnac4s) proteoglycan [Golgi apparatus] -> chondroitin sulfate b / dermatan sulfate (idoa2s-galnac4s) proteoglycan [extracellular space]

42. chondroitin sulfate C transport, golgi to extracellular (CSPG_Ct)
   chondroitin sulfate c (galnac6s-glca) proteoglycan [Golgi apparatus] -> chondroitin sulfate c (galnac6s-glca) proteoglycan [extracellular space]

43. chondroitin sulfate D transport, golgi to extracellular (CSPG_Dt)
   chondroitin sulfate d (glcnac6s-glca2s) proteoglycan [Golgi apparatus] -> chondroitin sulfate d (glcnac6s-glca2s) proteoglycan [extracellular space]

44. chondroitin sulfate E transport, golgi to extracellular (CSPG_Et)
   chondroitin sulfate e (galnac4,6dis-glca) proteoglycan [Golgi apparatus] -> chondroitin sulfate e (galnac4,6dis-glca) proteoglycan [extracellular space]

45. cytidine facilated transport in cytosol (CYTDt)
   cytidine [extracellular space] <-> cytidine [cytosol]
   Genes: Slc29a2 or LOC100754792

46. cytidine transport (1:2 Na/cytd cotransport) (CYTDt5)
   2 sodium [extracellular space] + cytidine [extracellular space] -> 2 sodium [cytosol] + cytidine [cytosol]
   Genes: LOC100758335

47. deoxyadenosine transport via diffusion (DADNt4)
   deoxyadenosine [extracellular space] <-> deoxyadenosine [cytosol]
   Genes: Slc29a2

48. dehydroascorbate transport (uniport) (DHAAt1r)
   dehydroascorbate [extracellular space] <-> dehydroascorbate [cytosol]
   Genes: LOC100770570 or Slc2a1

49. deoxyinosine transport via diffusion (DINt)
   deoxyinosine [extracellular space] <-> deoxyinosine [cytosol]
   Genes: Slc29a2

50. D-lactate transport via proton symport (D_LACt2)
   proton [extracellular space] + (r)-lactate [extracellular space] <-> proton [cytosol] + (r)-lactate [cytosol]
   Genes: Slc16a7 or Slc16a8 or Slc16a1 or Slc16a3

51. fatty acid transport via diffusion (DOCO13ACtr)
   13z)-13-docosenoic acid [extracellular space] <-> 13z)-13-docosenoic acid [cytosol]
   Genes: Slc27a1 or Slc27a2 or Slc27a3 or Slc27a4 or Slc27a5 or Slc27a6

52. Dopamine 3-O-Glucuronide Transport (DOPA3GLCURt)
   atp c10h12n5o13p3 [cytosol] + h2o [cytosol] + dopamine-3-o-glucuronide [cytosol] -> proton [cytosol] + phosphate [cytosol] + adp c10h12n5o10p2 [cytosol] + dopamine-3-o-glucuronide [extracellular space]
   Genes: Abcc1 or Abcc10

53. Dopamine 4-O-Glucuronide Transport (DOPA4GLCURt)
   atp c10h12n5o13p3 [cytosol] + h2o [cytosol] + dopamine-4-o-glucuronide [cytosol] -> proton [cytosol] + phosphate [cytosol] + adp c10h12n5o10p2 [cytosol] + dopamine-4-o-glucuronide [extracellular space]
   Genes: Abcc1 or Abcc10

54. EDRxns036
   (5z,9e,14z)-(8xi,11r,12s)-11,12-epoxy-8-hydroxyicosa-5,9,14-trienoate [cytosol] <-> (5z,9e,14z)-(8xi,11r,12s)-11,12-epoxy-8-hydroxyicosa-5,9,14-trienoate [extracellular space]
   Genes: Slc27a1

55. ethanol reversible transport (ETOHt)
   ethanol [extracellular space] <-> ethanol [cytosol]

56. fatty acid electroneutral transport (FATP1t)
   sodium [cytosol] + hexadecanoate (n-c16:0) [cytosol] <-> sodium [extracellular space] + hexadecanoate (n-c16:0) [extracellular space]
   Genes: Slc27a3 or Slc27a4 or Slc27a1 or Slc27a2 or Slc27a5 or Slc27a6

57. fatty acid electroneutral transport (FATP2t)
   sodium [cytosol] + octadecenoate (n-c18:1) [cytosol] <-> sodium [extracellular space] + octadecenoate (n-c18:1) [extracellular space]
   Genes: Slc27a3 or Slc27a4 or Slc27a1 or Slc27a2 or Slc27a5 or Slc27a6

58. fatty acid electroneutral transport (FATP3t)
   sodium [cytosol] + octadecanoate (n-c18:0) [cytosol] <-> sodium [extracellular space] + octadecanoate (n-c18:0) [extracellular space]
   Genes: Slc27a3 or Slc27a4 or Slc27a1 or Slc27a2 or Slc27a5 or Slc27a6

59. fatty acid electroneutral transport (FATP6t)
   sodium [cytosol] + adrenic acid [cytosol] <-> sodium [extracellular space] + adrenic acid [extracellular space]
   Genes: Slc27a3 or Slc27a4 or Slc27a1 or Slc27a2 or Slc27a5 or Slc27a6

60. fatty acid electroneutral transport (FATP7t)
   sodium [cytosol] + cervonic acid, c22:6 n-3 [cytosol] <-> sodium [extracellular space] + cervonic acid, c22:6 n-3 [extracellular space]
   Genes: Slc27a3 or Slc27a4 or Slc27a1 or Slc27a2 or Slc27a5 or Slc27a6

61. fatty acid electroneutral transport (FATP8t)
   sodium [cytosol] + lignoceric acid [cytosol] <-> sodium [extracellular space] + lignoceric acid [extracellular space]
   Genes: Slc27a3 or Slc27a4 or Slc27a1 or Slc27a2 or Slc27a5 or Slc27a6

62. Lignocerate Transport by FATP (LGNCFATPtc)
   atp c10h12n5o13p3 [cytosol] + coenzyme a [cytosol] + lignoceric acid [extracellular space] -> amp c10h12n5o7p [cytosol] + diphosphate [cytosol] + Lignoceroyl coenzyme A [cytosol]
   Genes: Slc27a1 or Slc27a2

63. uptake of food iron by DMT1 transporter (FE2DMT1)
   proton [extracellular space] + iron (fe2+) [extracellular space] -> proton [cytosol] + iron (fe2+) [cytosol]
   Genes: Slc11a2

64. transport of ferrous iron into blood (FE3MTP1)
   iron (fe3+) [cytosol] -> iron (fe3+) [extracellular space]
   Genes: Slc40a1

65. FMNALKPle
   h2o + fmn c17h19n4o9p -> phosphate + riboflavin c17h20n4o6  (extracellular space)
   Genes: Acp1 or LOC100751774

66. riboflavin transport (ATP dependent) (RIBFLVt3)
   atp c10h12n5o13p3 [cytosol] + h2o [cytosol] + riboflavin c17h20n4o6 [extracellular space] -> proton [cytosol] + phosphate [cytosol] + adp c10h12n5o10p2 [cytosol] + riboflavin c17h20n4o6 [cytosol]
   Genes: Slc52a3

67. riboflavin transport inout via proton symport (RIBFLVt6)
   proton [extracellular space] + riboflavin c17h20n4o6 [extracellular space] -> proton [cytosol] + riboflavin c17h20n4o6 [cytosol]
   Genes: Slc52a2 or Slc52a3

68. blood group intracellular transport (GALFUCGALACGLCGAL14ACGLCGALGLUSIDEte)
   (gal)4 (glc)1 (glcnac)2 (lfuc)1 (cer)1 (14) [extracellular space] <-> (gal)4 (glc)1 (glcnac)2 (lfuc)1 (cer)1 (14) [cytosol]

69. galactose transport (uniport) (GALt1r)
   d-galactose [extracellular space] <-> d-galactose [cytosol]
   Genes: Slc2a1 or Slc2a2 or LOC100770570 or Slc2a8 or Slc2a10

70. Transport of Galactitol (GALTt)
   galactitol [cytosol] <-> galactitol [extracellular space]

71. glucose transport (uniport), cytosolic (GLCt1r)
   d-glucose [extracellular space] -> d-glucose [cytosol]
   Genes: Slc2a1 or Slc2a2 or LOC100770570 or Slc2a4 or Slc2a6 or LOC100773299 or Slc2a8 or Slc2a9 or Slc2a10 or Slc2a12

72. glucose transport in via proton symport, cytosolic (GLCt2r)
   proton [extracellular space] + d-glucose [extracellular space] <-> proton [cytosol] + d-glucose [cytosol]
   Genes: LOC100750542

73. L-glycerate export (GLYC_St)
   (s)-glycerate [cytosol] -> (s)-glycerate [extracellular space]

74. gq1b hs transport (GQ1Bte)
   gq1b [cytosol] <-> gq1b [extracellular space]

75. guanosine facilated transport in cytosol (GSNt)
   guanosine [extracellular space] <-> guanosine [cytosol]
   Genes: Slc29a2 or LOC100754792

76. guanosine transport in via sodium symport (GSNt4)
   sodium [extracellular space] + guanosine [extracellular space] <-> sodium [cytosol] + guanosine [cytosol]
   Genes: Slc28a2

77. Guanine transport (GUAt)
   guanine [extracellular space] <-> guanine [cytosol]
   Genes: Slc29a2 or LOC100754792

78. HMR 0261 (HMR_0261)
   atp c10h12n5o13p3 [cytosol] + h2o [cytosol] + vaccenic acid [cytosol] -> proton [cytosol] + phosphate [cytosol] + adp c10h12n5o10p2 [cytosol] + vaccenic acid [extracellular space]
   Genes: Abca1

79. HMR 0317 (HMR_0317)
   atp c10h12n5o13p3 [cytosol] + h2o [cytosol] + behenate, docosanoate [cytosol] -> proton [cytosol] + phosphate [cytosol] + adp c10h12n5o10p2 [cytosol] + behenate, docosanoate [extracellular space]
   Genes: Abca1

80. HMR 0415 (HMR_0415)
   atp c10h12n5o13p3 [cytosol] + h2o [cytosol] + adrenic acid [cytosol] -> proton [cytosol] + phosphate [cytosol] + adp c10h12n5o10p2 [cytosol] + adrenic acid [extracellular space]
   Genes: Abca1

81. HMR 0770 (HMR_0770)
   d-glucosyl-n-acylsphingosine [cytosol] <-> d-glucosyl-n-acylsphingosine [extracellular space]
   Genes: Gltp

82. Endocytosis of Glucosylceramide (GLUSIDEtl)
   h2o [lysosome] + adenosine triphosphate [lysosome] + d-glucosyl-n-acylsphingosine [extracellular space] -> proton [lysosome] + adenosine diphosphate [lysosome] + phosphate [lysosome] + d-glucosyl-n-acylsphingosine [lysosome]

83. HMR 1897 (HMR_1897)
   h2o [endoplasmic reticulum] + atp c10h12n5o13p3 [endoplasmic reticulum] + bilirubin monoglucuronide [endoplasmic reticulum] -> proton [endoplasmic reticulum] + adp c10h12n5o10p2 [endoplasmic reticulum] + phosphate [endoplasmic reticulum] + bilirubin monoglucuronide [extracellular space]
   Genes: Abcc2 or Abcc1

84. Glycoside-Pentoside-Hexuronide (GPH):Cation Symporter TCDB:2.A.28.1.1 (GPHCTS1)
   2 sodium [extracellular space] + bilirubin monoglucuronide [extracellular space] -> 2 sodium [cytosol] + bilirubin monoglucuronide [cytosol]

85. ATP-binding Cassette (ABC) TCDB:3.A.1.208.2 (BILGLCURte)
   atp c10h12n5o13p3 [cytosol] + h2o [cytosol] + bilirubin monoglucuronide [cytosol] -> proton [cytosol] + phosphate [cytosol] + adp c10h12n5o10p2 [cytosol] + bilirubin monoglucuronide [extracellular space]
   Genes: Abcc2 or Abcc1

86. HMR 9621 (HMR_9621)
   sodium [extracellular space] + Taurolithocholic acid 3-sulfate [extracellular space] -> sodium [cytosol] + Taurolithocholic acid 3-sulfate [cytosol]
   Genes: Slc10a6

87. heparan sulfate transport, golgi to extracellular (HSPGt)
   heparan sulfate proteoglycan [Golgi apparatus] -> heparan sulfate proteoglycan [extracellular space]

88. Hypoxanthine transport (HYXNt)
   hypoxanthine [extracellular space] <-> hypoxanthine [cytosol]
   Genes: Slc29a2 or LOC100754792

89. L-iduronate transport, extracellular (IDOURte)
   l-iduronate [extracellular space] <-> l-iduronate [cytosol]

90. Inosine transport (diffusion) (INSt)
   inosine [extracellular space] <-> inosine [cytosol]
   Genes: Slc29a2 or LOC100754792

91. keratan sulfate II (core2) transport, golgi to extracellular (KSII_CORE2t)
   keratan sulfate ii (core 2-linked) [Golgi apparatus] -> keratan sulfate ii (core 2-linked) [extracellular space]

92. keratan sulfate II (core4) transport, golgi to extracellular (KSII_CORE4t)
   keratan sulfate ii (core 4-linked) [Golgi apparatus] -> keratan sulfate ii (core 4-linked) [extracellular space]

93. keratan sulfate I transport, golgi to extracellular (KSIt)
   keratan sulfate i [Golgi apparatus] -> keratan sulfate i [extracellular space]

94. lactose transport from Golgi to extracellular (via vesicle) (LCTStg)
   lactose c12h22o11 [Golgi apparatus] -> lactose c12h22o11 [extracellular space]

95. mannose transport (uniport) (MANt1r)
   d-mannose [extracellular space] <-> d-mannose [cytosol]
   Genes: Slc2a1 or Slc2a2 or LOC100770570

96. n2m2nmasn transport, Golgi to extracellular (N2M2NMASNt)
   n-acetyl-beta-d-glucosaminyl-1,2-alpha-d-mannosyl-1,3-(n-acetyl-beta-d-glucosaminyl-1,2-alpha-d-mannosyl-1,6)-(n-acetyl-beta-d-glucosaminyl-1,4)-beta-d-mannosyl-1,4-n-acetyl-beta-d-glucosaminyl-r [Golgi apparatus] -> n-acetyl-beta-d-glucosaminyl-1,2-alpha-d-mannosyl-1,3-(n-acetyl-beta-d-glucosaminyl-1,2-alpha-d-mannosyl-1,6)-(n-acetyl-beta-d-glucosaminyl-1,4)-beta-d-mannosyl-1,4-n-acetyl-beta-d-glucosaminyl-r [extracellular space]

97. Na+/K+ exchanging ATPase (NaKt), EC 3.6.3.9
   atp c10h12n5o13p3 [cytosol] + h2o [cytosol] + 3 sodium [cytosol] + 2 potassium [extracellular space] -> proton [cytosol] + phosphate [cytosol] + adp c10h12n5o10p2 [cytosol] + 3 sodium [extracellular space] + 2 potassium [cytosol]
   Genes: (Atp1b1 and Atp1a3) or (Atp1b1 and Atp1a4) or (Atp1b1 and Atp1a2) or (Atp1b1 and Atp1a1) or (Atp1b2 and Atp1a3) or (Atp1b2 and Atp1a4) or (Atp1b2 and Atp1a2) or (Atp1b2 and Atp1a1) or (Atp1b3 and Atp1a3) or (Atp1b3 and Atp1a4) or (Atp1b3 and Atp1a2) or (Atp1b3 and Atp1a1)

98. K+-Cl- cotransport (KCCt)
   potassium [extracellular space] + chloride [extracellular space] <-> potassium [cytosol] + chloride [cytosol]
   Genes: Slc12a7 or Slc12a5 or Slc12a6 or Slc12a4

99. glycine reversible transport via sodium and chloride symport (2:1:1) (GLYt7_211_r)
   glycine [extracellular space] + 2 sodium [extracellular space] + chloride [extracellular space] <-> glycine [cytosol] + 2 sodium [cytosol] + chloride [cytosol]
   Genes: (Slc6a18 and Cltrn) or (Slc6a18 and Ace2) or Slc6a9

100. K+-Cl- cotransporter (NH4+) (KCC2t)
   ammonium [extracellular space] + chloride [extracellular space] <-> ammonium [cytosol] + chloride [cytosol]
   Genes: Slc12a4 or Slc12a7 or Slc12a6 or Slc12a5

101. sulfate transport via chloride countertransport (2:2) (SO4CLtex)
   sulfate [extracellular space] + 2 chloride [cytosol] -> sulfate [cytosol] + 2 chloride [extracellular space]
   Genes: Slc26a1 or Slc26a2 or Slc26a7 or Slc26a8 or Slc26a9 or Slc26a11

102. transport of taurine into the intestinal cells by beta transport system (TAUBETAtc)
   taurine c2h7no3s [extracellular space] + 2 sodium [extracellular space] + chloride [extracellular space] -> 2 sodium [cytosol] + chloride [cytosol] + taurine c2h7no3s [cytosol]
   Genes: Slc6a6

103. taurine transport (sodium symport) (2:1) (TAURt4_2_r)
   taurine c2h7no3s [extracellular space] + 2 sodium [extracellular space] <-> 2 sodium [cytosol] + taurine c2h7no3s [cytosol]
   Genes: Slc6a6

104. Neurotransmitter:Sodium Symporter (Nss) Tcdb:2.A.22.3.3 (r1540)
   taurine c2h7no3s [extracellular space] + sodium [extracellular space] + chloride [extracellular space] -> sodium [cytosol] + chloride [cytosol] + taurine c2h7no3s [cytosol]
   Genes: Slc6a6

105. glycine transport via sodium symport reversible (GLYt4rev)
   glycine [extracellular space] + sodium [extracellular space] <-> glycine [cytosol] + sodium [cytosol]
   Genes: Slc6a15 or Slc6a17 or (Slc6a19 and Cltrn) or (Slc6a19 and Ace2)

106. Amino Acid-Polyamine-Organocation (APC) TCDB:2.A.3.8.1 (r1544)
   l-glutamine [cytosol] + glycine [extracellular space] <-> glycine [cytosol] + l-glutamine [extracellular space]
   Genes: Slc7a5

107. L-alanine/L-glutamine Na-dependent exchange (Gln-L in) (GLNALANaEx)
   l-alanine [cytosol] + sodium [extracellular space] + l-glutamine [extracellular space] -> l-glutamine [cytosol] + sodium [cytosol] + l-alanine [extracellular space]
   Genes: Slc1a5

108. L-alanine/L-asparagine Na-dependent exchange (Ala-L in) (ALAASNNaEx)
   l-asparagine [cytosol] + sodium [extracellular space] + l-alanine [extracellular space] -> l-alanine [cytosol] + sodium [cytosol] + l-asparagine [extracellular space]
   Genes: Slc1a5

109. Alanine-Sodium symporter, reversible (ALAt4rev)
   sodium [extracellular space] + l-alanine [extracellular space] <-> l-alanine [cytosol] + sodium [cytosol]
   Genes: Slc6a15 or Slc6a17 or (Slc6a19 and Ace2) or (Slc6a19 and Cltrn)

110. L-alanine/L-asparagine Na-dependent exchange (Asn-L in) (ASNALANaEx)
   l-alanine [cytosol] + sodium [extracellular space] + l-asparagine [extracellular space] -> l-asparagine [cytosol] + sodium [cytosol] + l-alanine [extracellular space]
   Genes: Slc1a5

111. L-alanine/L-cysteine Na-dependent exchange (Ala-L in) (ALACYSNaEx)
   l-cysteine [cytosol] + sodium [extracellular space] + l-alanine [extracellular space] -> l-alanine [cytosol] + l-cysteine [extracellular space] + sodium [cytosol]
   Genes: Slc1a4 or Slc1a5

112. L-alanine/L-cysteine Na-dependent exchange (Cys-L in) (CYSALANaEx)
   l-alanine [cytosol] + l-cysteine [extracellular space] + sodium [extracellular space] -> l-cysteine [cytosol] + sodium [cytosol] + l-alanine [extracellular space]
   Genes: Slc1a5

113. L-alanine/L-glutamine Na-dependent exchange (Ala-L in) (ALAGLNNaEx)
   l-glutamine [cytosol] + sodium [extracellular space] + l-alanine [extracellular space] -> l-alanine [cytosol] + sodium [cytosol] + l-glutamine [extracellular space]
   Genes: Slc1a5

114. L-alanine/L-serine Na-dependent exchange (Ser-L in) (SERALANaEx)
   l-alanine [cytosol] + sodium [extracellular space] + l-serine [extracellular space] -> l-serine [cytosol] + sodium [cytosol] + l-alanine [extracellular space]
   Genes: Slc1a5

115. L-alanine/L-serine Na-dependent exchange (Ala-L in) (ALASERNaEx)
   l-serine [cytosol] + sodium [extracellular space] + l-alanine [extracellular space] -> l-alanine [cytosol] + sodium [cytosol] + l-serine [extracellular space]
   Genes: Slc1a5

116. L-alanine/L-threonine Na-dependent exchange (Thr-L in) (THRALANaEx)
   l-alanine [cytosol] + sodium [extracellular space] + l-threonine [extracellular space] -> l-threonine [cytosol] + sodium [cytosol] + l-alanine [extracellular space]
   Genes: Slc1a5

117. Alanine-Sodium symporter (ALAt4)
   sodium [extracellular space] + l-alanine [extracellular space] -> l-alanine [cytosol] + sodium [cytosol]
   Genes: Slc38a1 or Slc38a2 or Slc38a4

118. Amino Acid-Polyamine-Organocation (APC) TCDB:2.A.3.8.1 (r1561)
   l-tryptophan [cytosol] + l-alanine [extracellular space] <-> l-alanine [cytosol] + l-tryptophan [extracellular space]
   Genes: Slc7a5

119. Amino Acid-Polyamine-Organocation (APC) TCDB:2.A.3.8.1 (r1563)
   l-tyrosine [cytosol] + l-alanine [extracellular space] <-> l-alanine [cytosol] + l-tyrosine [extracellular space]
   Genes: Slc7a5

120. Amino Acid-Polyamine-Organocation (APC) TCDB:2.A.3.8.1 (r1565)
   l-leucine [cytosol] + l-alanine [extracellular space] <-> l-alanine [cytosol] + l-leucine [extracellular space]
   Genes: Slc7a5

121. Amino Acid-Polyamine-Organocation (APC) TCDB:2.A.3.8.1 (r1566)
   l-proline [cytosol] + l-alanine [extracellular space] <-> l-alanine [cytosol] + l-proline [extracellular space]
   Genes: Slc7a5

122. Amino Acid-Polyamine-Organocation (APC) TCDB:2.A.3.8.1 (r1567)
   l-asparagine [cytosol] + l-alanine [extracellular space] <-> l-alanine [cytosol] + l-asparagine [extracellular space]
   Genes: Slc7a5

123. Amino Acid-Polyamine-Organocation (APC) TCDB:2.A.3.8.1 (r1570)
   l-homoserine [cytosol] + l-alanine [extracellular space] <-> l-alanine [cytosol] + l-homoserine [extracellular space]
   Genes: Slc7a5

124. Amino Acid-Polyamine-Organocation (APC) TCDB:2.A.3.8.1 (r1571)
   l-isoleucine [cytosol] + l-alanine [extracellular space] <-> l-alanine [cytosol] + l-isoleucine [extracellular space]
   Genes: Slc7a5

125. Y+LAT2 Utilized transport (r1733)
   l-alanine [cytosol] + sodium [extracellular space] + l-methionine [extracellular space] -> l-methionine [cytosol] + sodium [cytosol] + l-alanine [extracellular space]
   Genes: Slc7a6 and Slc3a2

126. L-alanine/L-threonine Na-dependent exchange (Ala-L in) (ALATHRNaEx)
   l-threonine [cytosol] + sodium [extracellular space] + l-alanine [extracellular space] -> l-alanine [cytosol] + sodium [cytosol] + l-threonine [extracellular space]
   Genes: Slc1a5

127. Y+LAT2 Utilized transport (r1748)
   l-alanine [cytosol] + sodium [extracellular space] + l-tryptophan [extracellular space] -> l-tryptophan [cytosol] + sodium [cytosol] + l-alanine [extracellular space]
   Genes: Slc7a6 and Slc3a2

128. Y+LAT2 Utilized transport (r1690)
   l-methionine [cytosol] + sodium [extracellular space] + l-alanine [extracellular space] -> l-alanine [cytosol] + sodium [cytosol] + l-methionine [extracellular space]
   Genes: Slc7a6 and Slc3a2

129. Y+LAT2 Utilized transport (r1763)
   l-alanine [cytosol] + sodium [extracellular space] + l-phenylalanine [extracellular space] -> l-phenylalanine [cytosol] + sodium [cytosol] + l-alanine [extracellular space]
   Genes: Slc7a6 and Slc3a2

130. Y+LAT2 Utilized transport (r1691)
   l-tryptophan [cytosol] + sodium [extracellular space] + l-alanine [extracellular space] -> l-alanine [cytosol] + sodium [cytosol] + l-tryptophan [extracellular space]
   Genes: Slc7a6 and Slc3a2

131. Y+LAT2 Utilized transport (r1778)
   l-alanine [cytosol] + sodium [extracellular space] + l-tyrosine [extracellular space] -> l-tyrosine [cytosol] + sodium [cytosol] + l-alanine [extracellular space]
   Genes: Slc7a6 and Slc3a2

132. Y+LAT2 Utilized transport (r1692)
   l-phenylalanine [cytosol] + sodium [extracellular space] + l-alanine [extracellular space] -> l-alanine [cytosol] + sodium [cytosol] + l-phenylalanine [extracellular space]
   Genes: Slc7a6 and Slc3a2

133. Y+LAT2 Utilized transport (r1808)
   l-alanine [cytosol] + l-leucine [extracellular space] + sodium [extracellular space] -> l-leucine [cytosol] + sodium [cytosol] + l-alanine [extracellular space]
   Genes: Slc7a6 and Slc3a2

134. Y+LAT2 Utilized transport (r1693)
   l-tyrosine [cytosol] + sodium [extracellular space] + l-alanine [extracellular space] -> l-alanine [cytosol] + sodium [cytosol] + l-tyrosine [extracellular space]
   Genes: Slc7a6 and Slc3a2

135. Y+LAT2 Utilized transport (r1823)
   l-alanine [cytosol] + sodium [extracellular space] + l-proline [extracellular space] -> l-proline [cytosol] + sodium [cytosol] + l-alanine [extracellular space]
   Genes: Slc7a6 and Slc3a2

136. Y+LAT2 Utilized transport (r1695)
   l-leucine [cytosol] + sodium [extracellular space] + l-alanine [extracellular space] -> l-alanine [cytosol] + l-leucine [extracellular space] + sodium [cytosol]
   Genes: Slc7a6 and Slc3a2

137. Y+LAT2 Utilized transport (r1853)
   l-alanine [cytosol] + sodium [extracellular space] + l-valine [extracellular space] -> l-valine [cytosol] + sodium [cytosol] + l-alanine [extracellular space]
   Genes: Slc7a6 and Slc3a2

138. Y+LAT2 Utilized transport (r1696)
   l-proline [cytosol] + sodium [extracellular space] + l-alanine [extracellular space] -> l-alanine [cytosol] + sodium [cytosol] + l-proline [extracellular space]
   Genes: Slc7a6 and Slc3a2

139. Y+LAT2 Utilized transport (r1883)
   l-alanine [cytosol] + sodium [extracellular space] + l-homoserine [extracellular space] -> l-homoserine [cytosol] + sodium [cytosol] + l-alanine [extracellular space]
   Genes: Slc7a6 and Slc3a2

140. Y+LAT2 Utilized transport (r1698)
   l-valine [cytosol] + sodium [extracellular space] + l-alanine [extracellular space] -> l-alanine [cytosol] + sodium [cytosol] + l-valine [extracellular space]
   Genes: Slc7a6 and Slc3a2

141. Y+LAT2 Utilized transport (r1898)
   l-alanine [cytosol] + sodium [extracellular space] + l-isoleucine [extracellular space] -> l-isoleucine [cytosol] + sodium [cytosol] + l-alanine [extracellular space]
   Genes: Slc7a6 and Slc3a2

142. Y+LAT2 Utilized transport (r1700)
   l-homoserine [cytosol] + sodium [extracellular space] + l-alanine [extracellular space] -> l-alanine [cytosol] + sodium [cytosol] + l-homoserine [extracellular space]
   Genes: Slc7a6 and Slc3a2

143. Amino Acid-Polyamine-Organocation (APC) TCDB:2.A.3.8.15 (r1993)
   l-alanine [cytosol] + l-lysinium(1+) [extracellular space] -> l-lysinium(1+) [cytosol] + l-alanine [extracellular space]
   Genes: (Slc7a6 or Slc7a9) and Slc3a2

144. Y+LAT2 Utilized transport (r1701)
   l-isoleucine [cytosol] + sodium [extracellular space] + l-alanine [extracellular space] -> l-alanine [cytosol] + sodium [cytosol] + l-isoleucine [extracellular space]
   Genes: Slc7a6 and Slc3a2

145. Amino Acid-Polyamine-Organocation (APC) TCDB:2.A.3.8.15 (r2009)
   l-alanine [cytosol] + l-argininium(1+) [extracellular space] -> l-argininium(1+) [cytosol] + l-alanine [extracellular space]
   Genes: (Slc7a6 or Slc7a9) and Slc3a2

146. Y+LAT2 Utilized transport (r1917)
   l-lysinium(1+) [cytosol] + sodium [extracellular space] + l-alanine [extracellular space] -> l-alanine [cytosol] + sodium [cytosol] + l-lysinium(1+) [extracellular space]
   Genes: Slc7a6 and Slc3a2

147. Amino Acid-Polyamine-Organocation (APC) TCDB:2.A.3.8.15 (r2041)
   l-alanine [cytosol] + l-histidine [extracellular space] -> l-histidine [cytosol] + l-alanine [extracellular space]
   Genes: (Slc7a6 or Slc7a9) and Slc3a2

148. Y+LAT2 Utilized transport (r1918)
   l-argininium(1+) [cytosol] + sodium [extracellular space] + l-alanine [extracellular space] -> l-alanine [cytosol] + sodium [cytosol] + l-argininium(1+) [extracellular space]
   Genes: Slc7a6 and Slc3a2

149. Amino Acid-Polyamine-Organocation (APC) TCDB:2.A.3.8.15 (r2057)
   l-alanine [cytosol] + l-citrulline [extracellular space] -> l-citrulline [cytosol] + l-alanine [extracellular space]
   Genes: (Slc7a6 or Slc7a9) and Slc3a2

150. Y+LAT2 Utilized transport (r1919)
   ornithine [cytosol] + sodium [extracellular space] + l-alanine [extracellular space] -> l-alanine [cytosol] + ornithine [extracellular space] + sodium [cytosol]
   Genes: Slc7a6 and Slc3a2

151. Y+LAT2 Utilized transport (r1664)
   ornithine [cytosol] + l-lysinium(1+) [extracellular space] <-> ornithine [extracellular space] + l-lysinium(1+) [cytosol]
   Genes: Slc7a6 and Slc3a2

152. Arginine/Lysine exchanger (Arg in) (ARGLYSex)
   l-lysinium(1+) [cytosol] + l-argininium(1+) [extracellular space] <-> l-argininium(1+) [cytosol] + l-lysinium(1+) [extracellular space]
   Genes: (Slc7a6 and Slc3a2) or (Slc7a9 and Slc3a1)

153. Y+LAT2 Utilized transport (r1667)
   ornithine [cytosol] + l-argininium(1+) [extracellular space] <-> l-argininium(1+) [cytosol] + ornithine [extracellular space]
   Genes: Slc7a6 and Slc3a2

154. Y+LAT2 Utilized transport (r1668)
   l-histidine [cytosol] + sodium [extracellular space] + l-argininium(1+) [extracellular space] <-> l-argininium(1+) [cytosol] + sodium [cytosol] + l-histidine [extracellular space]
   Genes: Slc7a6 and Slc3a2

155. Y+LAT2 Utilized transport (r1669)
   l-citrulline [cytosol] + l-argininium(1+) [extracellular space] <-> l-argininium(1+) [cytosol] + l-citrulline [extracellular space]
   Genes: Slc7a6 and Slc3a2

156. Y+LAT2 Utilized transport (r1913)
   l-argininium(1+) [cytosol] + glycine [extracellular space] + sodium [extracellular space] -> glycine [cytosol] + sodium [cytosol] + l-argininium(1+) [extracellular space]
   Genes: Slc7a6 and Slc3a2